Lysine degradation - Klebsiella oxytoca CAV1374
KEGG pathway koc00310
Organism: Klebsiella oxytoca CAV1374 (Prokaryotes > Bacteria > Enterobacteria > Klebsiella)
The steps and any description are KEGG's general ones. This genome's genes are matched to them by orthology.
Class: Metabolism > Amino acid metabolism

Lysine degradation, bacteria, L-lysine => succinate (module M00956, partly present)
Step 1: L-Lysine => Cadaverine. L-Lysine <=> Cadaverine + CO2 (R00462, EC 4.1.1.18). Catalysed by lysine decarboxylase: AB185_28820, AB185_30910.
Step 2: Cadaverine => 5-Aminopentanal. Cadaverine + 2-Oxoglutarate <=> 5-Aminopentanal + L-Glutamate (R12214, EC 2.6.1.82). Catalysed by putrescine aminotransferase: AB185_10580.
Step 3: 5-Aminopentanal => 5-Aminopentanoate. 5-Aminopentanal + NAD+ + H2O <=> 5-Aminopentanoate + NADH + H+ (R12215, EC 1.2.1.19). Catalysed by aminobutyraldehyde dehydrogenase: AB185_21945.
Step 4: 5-Aminopentanoate <=> 5-Oxopentanoate. Reaction R02274. No gene is listed for this step.
Step 5: 5-Oxopentanoate <=> Glutarate. 5-Oxopentanoate + NAD+ + H2O <=> Glutarate + NADH + H+ (R02401, EC 1.2.1.20). Catalysed by succinate-semialdehyde dehydrogenase / glutarate-semialdehyde dehydrogenase: gabD (AB185_30575), AB185_32485.
Step 6: Glutarate + 2-Oxoglutarate => (S)-2-Hydroxyglutarate + Succinate. Reaction R12216. No gene is listed for this step.
Step 7: (S)-2-Hydroxyglutarate => 2-Oxoglutarate. Reaction R12217. No gene is listed for this step.

Further reactions
  Crotonoyl-CoA => (S)-3-Hydroxybutanoyl-CoA. (S)-3-Hydroxybutanoyl-CoA <=> Crotonoyl-CoA + H2O (R03026, EC 4.2.1.17). Catalysed by enoyl-CoA hydratase: AB185_21645; 3-hydroxyacyl-CoA dehydrogenase / enoyl-CoA hydratase / 3-hydroxybutyryl-CoA epimerase: fadJ (AB185_15460); 3-hydroxyacyl-CoA dehydrogenase / enoyl-CoA hydratase / 3-hydroxybutyryl-CoA epimerase / enoyl-CoA isomerase: fadB (AB185_05910).
  (S)-3-Hydroxybutanoyl-CoA <=> Acetoacetyl-CoA. (S)-3-Hydroxybutanoyl-CoA + NAD+ <=> Acetoacetyl-CoA + NADH + H+ (R01975, EC 1.1.1.35). Catalysed by 3-hydroxyacyl-CoA dehydrogenase / enoyl-CoA hydratase / 3-hydroxybutyryl-CoA epimerase: fadJ; 3-hydroxyacyl-CoA dehydrogenase / enoyl-CoA hydratase / 3-hydroxybutyryl-CoA epimerase / enoyl-CoA isomerase: fadB.
  Acetoacetyl-CoA => Acetyl-CoA. 2 Acetyl-CoA <=> CoA + Acetoacetyl-CoA (R00238, EC 2.3.1.9). Catalysed by acetyl-CoA C-acetyltransferase: AB185_11885, AB185_12150.
  L-Lysine <=> D-Lysine (R00460, EC 5.1.1.10). Catalysed by amino-acid racemase: AB185_12230.
  2-Oxoadipate => (R)-2-Hydroxyglutarate. 2-Oxoadipate + Oxygen <=> (R)-2-Hydroxyglutarate + CO2 (R13011, EC 1.13.11.93). Catalysed by 2-oxoadipate dioxygenase/decarboxylase: AB185_21820.
  (R)-2-Hydroxyglutarate <=> 2-Oxoglutarate (R13036, EC 1.1.-.-). Catalysed by (R)-2-hydroxyglutarate dehydrogenase: AB185_19030.
  [Dihydrolipoyllysine-residue succinyltransferase] S-glutaryldihydrolipoyllysine => Glutaryl-CoA. Glutaryl-CoA + Enzyme N6-(dihydrolipoyl)lysine <=> CoA + [Dihydrolipoyllysine-residue succinyltransferase] S-glutaryldihydrolipoyllysine (R02571, EC 2.3.1.61). Catalysed by 2-oxoglutarate dehydrogenase E2 component (dihydrolipoamide succinyltransferase): AB185_27550.
  Enzyme N6-(dihydrolipoyl)lysine => Enzyme N6-(lipoyl)lysine. Enzyme N6-(dihydrolipoyl)lysine + NAD+ <=> Enzyme N6-(lipoyl)lysine + NADH + H+ (R07618, EC 1.8.1.4). Catalysed by dihydrolipoyl dehydrogenase: AB185_31385, AB185_22655.
